Lightreactions in an organism or community that the file does not name (part 24 of 60)
Subsystem of Model Exported from COBRA Toolbox (emilpaulitz/PCM), a genome-scale metabolic model of an organism or community that the file does not name. It holds 1530 reactions and 107 genes.

696. photosystem II, EC 1.10.3.9
   2 H2O, water [chloroplast] + 4 H+, proton [chloroplast] + 4 Photon [chloroplast] + 2 Plastoquinone-9 [chloroplast] + 0.00847227 prot_G00279 [chloroplast] + 0.0043989 prot_G00287 [chloroplast] + 0.00585607 prot_G00307 [chloroplast] + 0.00411388 prot_G00566 [chloroplast] + 0.00354605 prot_G00567 [chloroplast] + 0.00863284 prot_G00585 [chloroplast] + 0.00334461 prot_G00915 [chloroplast] + 0.00747528 prot_G01159 [chloroplast] + 0.0106272 prot_G01304 [chloroplast] + 0.0170967 prot_G01604 [chloroplast] + 0.00340117 prot_G01676 [chloroplast] + 0.00884852 prot_G01678 [chloroplast] + 0.0118793 prot_G01703 [chloroplast] + 0.0266649 prot_G01705 [chloroplast] + 0.00342562 prot_P56779 [chloroplast] + 0.00150243 prot_P56781 [chloroplast] + 0.0025454 prot_P56782 [chloroplast] + 0.00239724 prot_P56790 [chloroplast] + 0.00163125 prot_P60129 [chloroplast] + 0.00139477 prot_P61839 [chloroplast] + 0.00161446 prot_P62095 [chloroplast] + 0.00152104 prot_P62100 [chloroplast] + 0.00138054 prot_P62109 [chloroplast] + 0.00172321 prot_P62113 [chloroplast] -> O2, oxygen [chloroplast] + 4 H+, proton [thylakoidLumen] + 2 Plastoquinol-9 [chloroplast]
   Genes: ATTaz_0_CG10110 and ATTaz_0_CG10250 and ATTaz_0_CG10360 and ATTaz_0_CG10850 and ATTaz_0_CG10860 and ATTaz_0_1G42060 and ATTaz_0_1G59500 and ATTaz_0_1G70150 and ATTaz_0_2G13910 and ATTaz_0_2G29660 and ATTaz_0_2G29860 and ATTaz_0_3G30370 and ATTaz_0_4G14310 and ATTaz_0_5G64940 and AtCg00070 and AtCg00080 and AtCg00220 and AtCg00300 and AtCg00550 and AtCg00560 and AtCg00570 and AtCg00580 and AtCg00690 and AtCg00700

697. photosystem II, EC 1.10.3.9
   2 H2O, water [chloroplast] + 4 H+, proton [chloroplast] + 4 Photon [chloroplast] + 2 Plastoquinone-9 [chloroplast] + 0.00847227 prot_G00279 [chloroplast] + 0.0043989 prot_G00287 [chloroplast] + 0.00585607 prot_G00307 [chloroplast] + 0.00411388 prot_G00566 [chloroplast] + 0.00354605 prot_G00567 [chloroplast] + 0.00863284 prot_G00585 [chloroplast] + 0.00334461 prot_G00915 [chloroplast] + 0.00747528 prot_G01159 [chloroplast] + 0.0106272 prot_G01304 [chloroplast] + 0.0170967 prot_G01604 [chloroplast] + 0.0118793 prot_G01641 [chloroplast] + 0.00340117 prot_G01676 [chloroplast] + 0.0266649 prot_G01705 [chloroplast] + 0.0114665 prot_G01724 [chloroplast] + 0.00342562 prot_P56779 [chloroplast] + 0.00150243 prot_P56781 [chloroplast] + 0.0025454 prot_P56782 [chloroplast] + 0.00239724 prot_P56790 [chloroplast] + 0.00163125 prot_P60129 [chloroplast] + 0.00139477 prot_P61839 [chloroplast] + 0.00161446 prot_P62095 [chloroplast] + 0.00152104 prot_P62100 [chloroplast] + 0.00138054 prot_P62109 [chloroplast] + 0.00172321 prot_P62113 [chloroplast] -> O2, oxygen [chloroplast] + 4 H+, proton [thylakoidLumen] + 2 Plastoquinol-9 [chloroplast]
   Genes: ATTaz_0_CG10050 and ATTaz_0_CG10310 and ATTaz_0_CG10360 and ATTaz_0_CG10850 and ATTaz_0_CG10860 and ATTaz_0_1G42060 and ATTaz_0_1G59500 and ATTaz_0_1G70150 and ATTaz_0_2G13910 and ATTaz_0_2G29660 and ATTaz_0_2G29860 and ATTaz_0_3G30370 and ATTaz_0_4G14310 and ATTaz_0_5G64940 and AtCg00070 and AtCg00080 and AtCg00220 and AtCg00300 and AtCg00550 and AtCg00560 and AtCg00570 and AtCg00580 and AtCg00690 and AtCg00700

698. photosystem II, EC 1.10.3.9
   2 H2O, water [chloroplast] + 4 H+, proton [chloroplast] + 4 Photon [chloroplast] + 2 Plastoquinone-9 [chloroplast] + 0.00847227 prot_G00279 [chloroplast] + 0.0043989 prot_G00287 [chloroplast] + 0.00585607 prot_G00307 [chloroplast] + 0.00411388 prot_G00566 [chloroplast] + 0.00354605 prot_G00567 [chloroplast] + 0.00863284 prot_G00585 [chloroplast] + 0.00334461 prot_G00915 [chloroplast] + 0.00747528 prot_G01159 [chloroplast] + 0.0106272 prot_G01304 [chloroplast] + 0.0170967 prot_G01604 [chloroplast] + 0.00340117 prot_G01626 [chloroplast] + 0.011025 prot_G01648 [chloroplast] + 0.0266649 prot_G01705 [chloroplast] + 0.0114665 prot_G01724 [chloroplast] + 0.00342562 prot_P56779 [chloroplast] + 0.00150243 prot_P56781 [chloroplast] + 0.0025454 prot_P56782 [chloroplast] + 0.00239724 prot_P56790 [chloroplast] + 0.00163125 prot_P60129 [chloroplast] + 0.00139477 prot_P61839 [chloroplast] + 0.00161446 prot_P62095 [chloroplast] + 0.00152104 prot_P62100 [chloroplast] + 0.00138054 prot_P62109 [chloroplast] + 0.00172321 prot_P62113 [chloroplast] -> O2, oxygen [chloroplast] + 4 H+, proton [thylakoidLumen] + 2 Plastoquinol-9 [chloroplast]
   Genes: ATTaz_0_CG10190 and ATTaz_0_CG10310 and ATTaz_0_CG10360 and ATTaz_0_CG10710 and ATTaz_0_CG10850 and ATTaz_0_1G42060 and ATTaz_0_1G59500 and ATTaz_0_1G70150 and ATTaz_0_2G13910 and ATTaz_0_2G29660 and ATTaz_0_2G29860 and ATTaz_0_3G30370 and ATTaz_0_4G14310 and ATTaz_0_5G64940 and AtCg00070 and AtCg00080 and AtCg00220 and AtCg00300 and AtCg00550 and AtCg00560 and AtCg00570 and AtCg00580 and AtCg00690 and AtCg00700

699. photosystem II, EC 1.10.3.9
   2 H2O, water [chloroplast] + 4 H+, proton [chloroplast] + 4 Photon [chloroplast] + 2 Plastoquinone-9 [chloroplast] + 0.00847227 prot_G00279 [chloroplast] + 0.0043989 prot_G00287 [chloroplast] + 0.00585607 prot_G00307 [chloroplast] + 0.00411388 prot_G00566 [chloroplast] + 0.00354605 prot_G00567 [chloroplast] + 0.00863284 prot_G00585 [chloroplast] + 0.00334461 prot_G00915 [chloroplast] + 0.00721216 prot_G01119 [chloroplast] + 0.0106272 prot_G01304 [chloroplast] + 0.0170967 prot_G01589 [chloroplast] + 0.0118793 prot_G01643 [chloroplast] + 0.00340117 prot_G01676 [chloroplast] + 0.00884852 prot_G01678 [chloroplast] + 0.0266649 prot_G01705 [chloroplast] + 0.00342562 prot_P56779 [chloroplast] + 0.00150243 prot_P56781 [chloroplast] + 0.0025454 prot_P56782 [chloroplast] + 0.00239724 prot_P56790 [chloroplast] + 0.00163125 prot_P60129 [chloroplast] + 0.00139477 prot_P61839 [chloroplast] + 0.00161446 prot_P62095 [chloroplast] + 0.00152104 prot_P62100 [chloroplast] + 0.00138054 prot_P62109 [chloroplast] + 0.00172321 prot_P62113 [chloroplast] -> O2, oxygen [chloroplast] + 4 H+, proton [thylakoidLumen] + 2 Plastoquinol-9 [chloroplast]
   Genes: ATTaz_0_CG10250 and ATTaz_0_CG10360 and ATTaz_0_CG10700 and ATTaz_0_CG10860 and ATTaz_0_CG11200 and ATTaz_0_1G42060 and ATTaz_0_1G59500 and ATTaz_0_1G70150 and ATTaz_0_2G13910 and ATTaz_0_2G29660 and ATTaz_0_2G29860 and ATTaz_0_3G30370 and ATTaz_0_4G28460 and ATTaz_0_5G64940 and AtCg00070 and AtCg00080 and AtCg00220 and AtCg00300 and AtCg00550 and AtCg00560 and AtCg00570 and AtCg00580 and AtCg00690 and AtCg00700

700. photosystem II, EC 1.10.3.9
   2 H2O, water [chloroplast] + 4 H+, proton [chloroplast] + 4 Photon [chloroplast] + 2 Plastoquinone-9 [chloroplast] + 0.00847227 prot_G00279 [chloroplast] + 0.0043989 prot_G00287 [chloroplast] + 0.00585607 prot_G00307 [chloroplast] + 0.00411388 prot_G00566 [chloroplast] + 0.00354605 prot_G00567 [chloroplast] + 0.00863284 prot_G00585 [chloroplast] + 0.00334461 prot_G00915 [chloroplast] + 0.00747528 prot_G01159 [chloroplast] + 0.0106272 prot_G01304 [chloroplast] + 0.0170967 prot_G01589 [chloroplast] + 0.011025 prot_G01648 [chloroplast] + 0.00340117 prot_G01676 [chloroplast] + 0.0266649 prot_G01705 [chloroplast] + 0.0114665 prot_G01724 [chloroplast] + 0.00342562 prot_P56779 [chloroplast] + 0.00150243 prot_P56781 [chloroplast] + 0.0025454 prot_P56782 [chloroplast] + 0.00239724 prot_P56790 [chloroplast] + 0.00163125 prot_P60129 [chloroplast] + 0.00139477 prot_P61839 [chloroplast] + 0.00161446 prot_P62095 [chloroplast] + 0.00152104 prot_P62100 [chloroplast] + 0.00138054 prot_P62109 [chloroplast] + 0.00172321 prot_P62113 [chloroplast] -> O2, oxygen [chloroplast] + 4 H+, proton [thylakoidLumen] + 2 Plastoquinol-9 [chloroplast]
   Genes: ATTaz_0_CG10190 and ATTaz_0_CG10310 and ATTaz_0_CG10360 and ATTaz_0_CG10700 and ATTaz_0_CG10860 and ATTaz_0_1G42060 and ATTaz_0_1G59500 and ATTaz_0_1G70150 and ATTaz_0_2G13910 and ATTaz_0_2G29660 and ATTaz_0_2G29860 and ATTaz_0_3G30370 and ATTaz_0_4G14310 and ATTaz_0_5G64940 and AtCg00070 and AtCg00080 and AtCg00220 and AtCg00300 and AtCg00550 and AtCg00560 and AtCg00570 and AtCg00580 and AtCg00690 and AtCg00700

701. photosystem II, EC 1.10.3.9
   2 H2O, water [chloroplast] + 4 H+, proton [chloroplast] + 4 Photon [chloroplast] + 2 Plastoquinone-9 [chloroplast] + 0.00847227 prot_G00279 [chloroplast] + 0.0043989 prot_G00287 [chloroplast] + 0.00585607 prot_G00307 [chloroplast] + 0.00411388 prot_G00566 [chloroplast] + 0.00354605 prot_G00567 [chloroplast] + 0.00863284 prot_G00585 [chloroplast] + 0.00334461 prot_G00915 [chloroplast] + 0.00747528 prot_G01159 [chloroplast] + 0.0106272 prot_G01304 [chloroplast] + 0.00340117 prot_G01624 [chloroplast] + 0.011025 prot_G01648 [chloroplast] + 0.0266649 prot_G01705 [chloroplast] + 0.0170967 prot_G01706 [chloroplast] + 0.0114665 prot_G01724 [chloroplast] + 0.00342562 prot_P56779 [chloroplast] + 0.00150243 prot_P56781 [chloroplast] + 0.0025454 prot_P56782 [chloroplast] + 0.00239724 prot_P56790 [chloroplast] + 0.00163125 prot_P60129 [chloroplast] + 0.00139477 prot_P61839 [chloroplast] + 0.00161446 prot_P62095 [chloroplast] + 0.00152104 prot_P62100 [chloroplast] + 0.00138054 prot_P62109 [chloroplast] + 0.00172321 prot_P62113 [chloroplast] -> O2, oxygen [chloroplast] + 4 H+, proton [thylakoidLumen] + 2 Plastoquinol-9 [chloroplast]
   Genes: ATTaz_0_CG10190 and ATTaz_0_CG10310 and ATTaz_0_CG10360 and ATTaz_0_CG10570 and ATTaz_0_CG10990 and ATTaz_0_1G42060 and ATTaz_0_1G59500 and ATTaz_0_1G70150 and ATTaz_0_2G13910 and ATTaz_0_2G29660 and ATTaz_0_2G29860 and ATTaz_0_3G30370 and ATTaz_0_4G14310 and ATTaz_0_5G64940 and AtCg00070 and AtCg00080 and AtCg00220 and AtCg00300 and AtCg00550 and AtCg00560 and AtCg00570 and AtCg00580 and AtCg00690 and AtCg00700

702. photosystem II, EC 1.10.3.9
   2 H2O, water [chloroplast] + 4 H+, proton [chloroplast] + 4 Photon [chloroplast] + 2 Plastoquinone-9 [chloroplast] + 0.00847227 prot_G00279 [chloroplast] + 0.0043989 prot_G00287 [chloroplast] + 0.00585607 prot_G00307 [chloroplast] + 0.00411388 prot_G00566 [chloroplast] + 0.00354605 prot_G00567 [chloroplast] + 0.00863284 prot_G00585 [chloroplast] + 0.00334461 prot_G00915 [chloroplast] + 0.00747528 prot_G01159 [chloroplast] + 0.0106272 prot_G01304 [chloroplast] + 0.0170967 prot_G01597 [chloroplast] + 0.011025 prot_G01648 [chloroplast] + 0.00340117 prot_G01683 [chloroplast] + 0.0266649 prot_G01705 [chloroplast] + 0.0114665 prot_G01724 [chloroplast] + 0.00342562 prot_P56779 [chloroplast] + 0.00150243 prot_P56781 [chloroplast] + 0.0025454 prot_P56782 [chloroplast] + 0.00239724 prot_P56790 [chloroplast] + 0.00163125 prot_P60129 [chloroplast] + 0.00139477 prot_P61839 [chloroplast] + 0.00161446 prot_P62095 [chloroplast] + 0.00152104 prot_P62100 [chloroplast] + 0.00138054 prot_P62109 [chloroplast] + 0.00172321 prot_P62113 [chloroplast] -> O2, oxygen [chloroplast] + 4 H+, proton [thylakoidLumen] + 2 Plastoquinol-9 [chloroplast]
   Genes: ATTaz_0_CG10190 and ATTaz_0_CG10310 and ATTaz_0_CG10360 and ATTaz_0_CG10560 and ATTaz_0_CG11000 and ATTaz_0_1G42060 and ATTaz_0_1G59500 and ATTaz_0_1G70150 and ATTaz_0_2G13910 and ATTaz_0_2G29660 and ATTaz_0_2G29860 and ATTaz_0_3G30370 and ATTaz_0_4G14310 and ATTaz_0_5G64940 and AtCg00070 and AtCg00080 and AtCg00220 and AtCg00300 and AtCg00550 and AtCg00560 and AtCg00570 and AtCg00580 and AtCg00690 and AtCg00700

703. photosystem II, EC 1.10.3.9
   2 H2O, water [chloroplast] + 4 H+, proton [chloroplast] + 4 Photon [chloroplast] + 2 Plastoquinone-9 [chloroplast] + 0.00847227 prot_G00279 [chloroplast] + 0.0043989 prot_G00287 [chloroplast] + 0.00585607 prot_G00307 [chloroplast] + 0.00411388 prot_G00566 [chloroplast] + 0.00354605 prot_G00567 [chloroplast] + 0.00863284 prot_G00585 [chloroplast] + 0.00334461 prot_G00915 [chloroplast] + 0.00747528 prot_G01159 [chloroplast] + 0.0106272 prot_G01304 [chloroplast] + 0.00340117 prot_G01583 [chloroplast] + 0.0170967 prot_G01597 [chloroplast] + 0.0118793 prot_G01703 [chloroplast] + 0.0266649 prot_G01705 [chloroplast] + 0.0114665 prot_G01724 [chloroplast] + 0.00342562 prot_P56779 [chloroplast] + 0.00150243 prot_P56781 [chloroplast] + 0.0025454 prot_P56782 [chloroplast] + 0.00239724 prot_P56790 [chloroplast] + 0.00163125 prot_P60129 [chloroplast] + 0.00139477 prot_P61839 [chloroplast] + 0.00161446 prot_P62095 [chloroplast] + 0.00152104 prot_P62100 [chloroplast] + 0.00138054 prot_P62109 [chloroplast] + 0.00172321 prot_P62113 [chloroplast] -> O2, oxygen [chloroplast] + 4 H+, proton [thylakoidLumen] + 2 Plastoquinol-9 [chloroplast]
   Genes: ATTaz_0_CG10110 and ATTaz_0_CG10310 and ATTaz_0_CG10360 and ATTaz_0_CG10560 and ATTaz_0_CG11080 and ATTaz_0_1G42060 and ATTaz_0_1G59500 and ATTaz_0_1G70150 and ATTaz_0_2G13910 and ATTaz_0_2G29660 and ATTaz_0_2G29860 and ATTaz_0_3G30370 and ATTaz_0_4G14310 and ATTaz_0_5G64940 and AtCg00070 and AtCg00080 and AtCg00220 and AtCg00300 and AtCg00550 and AtCg00560 and AtCg00570 and AtCg00580 and AtCg00690 and AtCg00700

704. photosystem II, EC 1.10.3.9
   2 H2O, water [chloroplast] + 4 H+, proton [chloroplast] + 4 Photon [chloroplast] + 2 Plastoquinone-9 [chloroplast] + 0.00847227 prot_G00279 [chloroplast] + 0.0043989 prot_G00287 [chloroplast] + 0.00585607 prot_G00307 [chloroplast] + 0.00411388 prot_G00566 [chloroplast] + 0.00354605 prot_G00567 [chloroplast] + 0.00863284 prot_G00585 [chloroplast] + 0.00334461 prot_G00915 [chloroplast] + 0.00747528 prot_G01159 [chloroplast] + 0.0106272 prot_G01304 [chloroplast] + 0.00340117 prot_G01626 [chloroplast] + 0.00884852 prot_G01678 [chloroplast] + 0.0118793 prot_G01703 [chloroplast] + 0.0266649 prot_G01705 [chloroplast] + 0.0170967 prot_G01706 [chloroplast] + 0.00342562 prot_P56779 [chloroplast] + 0.00150243 prot_P56781 [chloroplast] + 0.0025454 prot_P56782 [chloroplast] + 0.00239724 prot_P56790 [chloroplast] + 0.00163125 prot_P60129 [chloroplast] + 0.00139477 prot_P61839 [chloroplast] + 0.00161446 prot_P62095 [chloroplast] + 0.00152104 prot_P62100 [chloroplast] + 0.00138054 prot_P62109 [chloroplast] + 0.00172321 prot_P62113 [chloroplast] -> O2, oxygen [chloroplast] + 4 H+, proton [thylakoidLumen] + 2 Plastoquinol-9 [chloroplast]
   Genes: ATTaz_0_CG10110 and ATTaz_0_CG10250 and ATTaz_0_CG10360 and ATTaz_0_CG10710 and ATTaz_0_CG10990 and ATTaz_0_1G42060 and ATTaz_0_1G59500 and ATTaz_0_1G70150 and ATTaz_0_2G13910 and ATTaz_0_2G29660 and ATTaz_0_2G29860 and ATTaz_0_3G30370 and ATTaz_0_4G14310 and ATTaz_0_5G64940 and AtCg00070 and AtCg00080 and AtCg00220 and AtCg00300 and AtCg00550 and AtCg00560 and AtCg00570 and AtCg00580 and AtCg00690 and AtCg00700

705. photosystem II, EC 1.10.3.9
   2 H2O, water [chloroplast] + 4 H+, proton [chloroplast] + 4 Photon [chloroplast] + 2 Plastoquinone-9 [chloroplast] + 0.00847227 prot_G00279 [chloroplast] + 0.0043989 prot_G00287 [chloroplast] + 0.00585607 prot_G00307 [chloroplast] + 0.00411388 prot_G00566 [chloroplast] + 0.00354605 prot_G00567 [chloroplast] + 0.00863284 prot_G00585 [chloroplast] + 0.00334461 prot_G00915 [chloroplast] + 0.00747528 prot_G01159 [chloroplast] + 0.0106272 prot_G01304 [chloroplast] + 0.0170967 prot_G01589 [chloroplast] + 0.00884852 prot_G01678 [chloroplast] + 0.00340117 prot_G01683 [chloroplast] + 0.0118793 prot_G01703 [chloroplast] + 0.0266649 prot_G01705 [chloroplast] + 0.00342562 prot_P56779 [chloroplast] + 0.00150243 prot_P56781 [chloroplast] + 0.0025454 prot_P56782 [chloroplast] + 0.00239724 prot_P56790 [chloroplast] + 0.00163125 prot_P60129 [chloroplast] + 0.00139477 prot_P61839 [chloroplast] + 0.00161446 prot_P62095 [chloroplast] + 0.00152104 prot_P62100 [chloroplast] + 0.00138054 prot_P62109 [chloroplast] + 0.00172321 prot_P62113 [chloroplast] -> O2, oxygen [chloroplast] + 4 H+, proton [thylakoidLumen] + 2 Plastoquinol-9 [chloroplast]
   Genes: ATTaz_0_CG10110 and ATTaz_0_CG10250 and ATTaz_0_CG10360 and ATTaz_0_CG10700 and ATTaz_0_CG11000 and ATTaz_0_1G42060 and ATTaz_0_1G59500 and ATTaz_0_1G70150 and ATTaz_0_2G13910 and ATTaz_0_2G29660 and ATTaz_0_2G29860 and ATTaz_0_3G30370 and ATTaz_0_4G14310 and ATTaz_0_5G64940 and AtCg00070 and AtCg00080 and AtCg00220 and AtCg00300 and AtCg00550 and AtCg00560 and AtCg00570 and AtCg00580 and AtCg00690 and AtCg00700

706. photosystem II, EC 1.10.3.9
   2 H2O, water [chloroplast] + 4 H+, proton [chloroplast] + 4 Photon [chloroplast] + 2 Plastoquinone-9 [chloroplast] + 0.00847227 prot_G00279 [chloroplast] + 0.0043989 prot_G00287 [chloroplast] + 0.00585607 prot_G00307 [chloroplast] + 0.00411388 prot_G00566 [chloroplast] + 0.00354605 prot_G00567 [chloroplast] + 0.00863284 prot_G00585 [chloroplast] + 0.00334461 prot_G00915 [chloroplast] + 0.00747528 prot_G01159 [chloroplast] + 0.0106272 prot_G01304 [chloroplast] + 0.00340117 prot_G01626 [chloroplast] + 0.0118793 prot_G01641 [chloroplast] + 0.0266649 prot_G01705 [chloroplast] + 0.0170967 prot_G01706 [chloroplast] + 0.0114665 prot_G01724 [chloroplast] + 0.00342562 prot_P56779 [chloroplast] + 0.00150243 prot_P56781 [chloroplast] + 0.0025454 prot_P56782 [chloroplast] + 0.00239724 prot_P56790 [chloroplast] + 0.00163125 prot_P60129 [chloroplast] + 0.00139477 prot_P61839 [chloroplast] + 0.00161446 prot_P62095 [chloroplast] + 0.00152104 prot_P62100 [chloroplast] + 0.00138054 prot_P62109 [chloroplast] + 0.00172321 prot_P62113 [chloroplast] -> O2, oxygen [chloroplast] + 4 H+, proton [thylakoidLumen] + 2 Plastoquinol-9 [chloroplast]
   Genes: ATTaz_0_CG10050 and ATTaz_0_CG10310 and ATTaz_0_CG10360 and ATTaz_0_CG10710 and ATTaz_0_CG10990 and ATTaz_0_1G42060 and ATTaz_0_1G59500 and ATTaz_0_1G70150 and ATTaz_0_2G13910 and ATTaz_0_2G29660 and ATTaz_0_2G29860 and ATTaz_0_3G30370 and ATTaz_0_4G14310 and ATTaz_0_5G64940 and AtCg00070 and AtCg00080 and AtCg00220 and AtCg00300 and AtCg00550 and AtCg00560 and AtCg00570 and AtCg00580 and AtCg00690 and AtCg00700

707. photosystem II, EC 1.10.3.9
   2 H2O, water [chloroplast] + 4 H+, proton [chloroplast] + 4 Photon [chloroplast] + 2 Plastoquinone-9 [chloroplast] + 0.00847227 prot_G00279 [chloroplast] + 0.0043989 prot_G00287 [chloroplast] + 0.00585607 prot_G00307 [chloroplast] + 0.00411388 prot_G00566 [chloroplast] + 0.00354605 prot_G00567 [chloroplast] + 0.00863284 prot_G00585 [chloroplast] + 0.00334461 prot_G00915 [chloroplast] + 0.00747528 prot_G01159 [chloroplast] + 0.0106272 prot_G01304 [chloroplast] + 0.0170967 prot_G01589 [chloroplast] + 0.0118793 prot_G01641 [chloroplast] + 0.00340117 prot_G01683 [chloroplast] + 0.0266649 prot_G01705 [chloroplast] + 0.0114665 prot_G01724 [chloroplast] + 0.00342562 prot_P56779 [chloroplast] + 0.00150243 prot_P56781 [chloroplast] + 0.0025454 prot_P56782 [chloroplast] + 0.00239724 prot_P56790 [chloroplast] + 0.00163125 prot_P60129 [chloroplast] + 0.00139477 prot_P61839 [chloroplast] + 0.00161446 prot_P62095 [chloroplast] + 0.00152104 prot_P62100 [chloroplast] + 0.00138054 prot_P62109 [chloroplast] + 0.00172321 prot_P62113 [chloroplast] -> O2, oxygen [chloroplast] + 4 H+, proton [thylakoidLumen] + 2 Plastoquinol-9 [chloroplast]
   Genes: ATTaz_0_CG10050 and ATTaz_0_CG10310 and ATTaz_0_CG10360 and ATTaz_0_CG10700 and ATTaz_0_CG11000 and ATTaz_0_1G42060 and ATTaz_0_1G59500 and ATTaz_0_1G70150 and ATTaz_0_2G13910 and ATTaz_0_2G29660 and ATTaz_0_2G29860 and ATTaz_0_3G30370 and ATTaz_0_4G14310 and ATTaz_0_5G64940 and AtCg00070 and AtCg00080 and AtCg00220 and AtCg00300 and AtCg00550 and AtCg00560 and AtCg00570 and AtCg00580 and AtCg00690 and AtCg00700

708. photosystem II, EC 1.10.3.9
   2 H2O, water [chloroplast] + 4 H+, proton [chloroplast] + 4 Photon [chloroplast] + 2 Plastoquinone-9 [chloroplast] + 0.00847227 prot_G00279 [chloroplast] + 0.0043989 prot_G00287 [chloroplast] + 0.00585607 prot_G00307 [chloroplast] + 0.00411388 prot_G00566 [chloroplast] + 0.00354605 prot_G00567 [chloroplast] + 0.00863284 prot_G00585 [chloroplast] + 0.00334461 prot_G00915 [chloroplast] + 0.00747528 prot_G01159 [chloroplast] + 0.0106272 prot_G01304 [chloroplast] + 0.0170967 prot_G01604 [chloroplast] + 0.0118793 prot_G01641 [chloroplast] + 0.00340117 prot_G01676 [chloroplast] + 0.00884852 prot_G01678 [chloroplast] + 0.0266649 prot_G01705 [chloroplast] + 0.00342562 prot_P56779 [chloroplast] + 0.00150243 prot_P56781 [chloroplast] + 0.0025454 prot_P56782 [chloroplast] + 0.00239724 prot_P56790 [chloroplast] + 0.00163125 prot_P60129 [chloroplast] + 0.00139477 prot_P61839 [chloroplast] + 0.00161446 prot_P62095 [chloroplast] + 0.00152104 prot_P62100 [chloroplast] + 0.00138054 prot_P62109 [chloroplast] + 0.00172321 prot_P62113 [chloroplast] -> O2, oxygen [chloroplast] + 4 H+, proton [thylakoidLumen] + 2 Plastoquinol-9 [chloroplast]
   Genes: ATTaz_0_CG10050 and ATTaz_0_CG10250 and ATTaz_0_CG10360 and ATTaz_0_CG10850 and ATTaz_0_CG10860 and ATTaz_0_1G42060 and ATTaz_0_1G59500 and ATTaz_0_1G70150 and ATTaz_0_2G13910 and ATTaz_0_2G29660 and ATTaz_0_2G29860 and ATTaz_0_3G30370 and ATTaz_0_4G14310 and ATTaz_0_5G64940 and AtCg00070 and AtCg00080 and AtCg00220 and AtCg00300 and AtCg00550 and AtCg00560 and AtCg00570 and AtCg00580 and AtCg00690 and AtCg00700

709. photosystem II, EC 1.10.3.9
   2 H2O, water [chloroplast] + 4 H+, proton [chloroplast] + 4 Photon [chloroplast] + 2 Plastoquinone-9 [chloroplast] + 0.00847227 prot_G00279 [chloroplast] + 0.0043989 prot_G00287 [chloroplast] + 0.00585607 prot_G00307 [chloroplast] + 0.00411388 prot_G00566 [chloroplast] + 0.00354605 prot_G00567 [chloroplast] + 0.00863284 prot_G00585 [chloroplast] + 0.00334461 prot_G00915 [chloroplast] + 0.00747528 prot_G01159 [chloroplast] + 0.0106272 prot_G01304 [chloroplast] + 0.0170967 prot_G01604 [chloroplast] + 0.00340117 prot_G01626 [chloroplast] + 0.011025 prot_G01648 [chloroplast] + 0.00884852 prot_G01678 [chloroplast] + 0.0266649 prot_G01705 [chloroplast] + 0.00342562 prot_P56779 [chloroplast] + 0.00150243 prot_P56781 [chloroplast] + 0.0025454 prot_P56782 [chloroplast] + 0.00239724 prot_P56790 [chloroplast] + 0.00163125 prot_P60129 [chloroplast] + 0.00139477 prot_P61839 [chloroplast] + 0.00161446 prot_P62095 [chloroplast] + 0.00152104 prot_P62100 [chloroplast] + 0.00138054 prot_P62109 [chloroplast] + 0.00172321 prot_P62113 [chloroplast] -> O2, oxygen [chloroplast] + 4 H+, proton [thylakoidLumen] + 2 Plastoquinol-9 [chloroplast]
   Genes: ATTaz_0_CG10190 and ATTaz_0_CG10250 and ATTaz_0_CG10360 and ATTaz_0_CG10710 and ATTaz_0_CG10850 and ATTaz_0_1G42060 and ATTaz_0_1G59500 and ATTaz_0_1G70150 and ATTaz_0_2G13910 and ATTaz_0_2G29660 and ATTaz_0_2G29860 and ATTaz_0_3G30370 and ATTaz_0_4G14310 and ATTaz_0_5G64940 and AtCg00070 and AtCg00080 and AtCg00220 and AtCg00300 and AtCg00550 and AtCg00560 and AtCg00570 and AtCg00580 and AtCg00690 and AtCg00700

710. photosystem II, EC 1.10.3.9
   2 H2O, water [chloroplast] + 4 H+, proton [chloroplast] + 4 Photon [chloroplast] + 2 Plastoquinone-9 [chloroplast] + 0.00847227 prot_G00279 [chloroplast] + 0.0043989 prot_G00287 [chloroplast] + 0.00585607 prot_G00307 [chloroplast] + 0.00411388 prot_G00566 [chloroplast] + 0.00354605 prot_G00567 [chloroplast] + 0.00863284 prot_G00585 [chloroplast] + 0.00334461 prot_G00915 [chloroplast] + 0.00721216 prot_G01119 [chloroplast] + 0.0106272 prot_G01304 [chloroplast] + 0.00340117 prot_G01624 [chloroplast] + 0.0118793 prot_G01643 [chloroplast] + 0.00884852 prot_G01678 [chloroplast] + 0.0266649 prot_G01705 [chloroplast] + 0.0170967 prot_G01706 [chloroplast] + 0.00342562 prot_P56779 [chloroplast] + 0.00150243 prot_P56781 [chloroplast] + 0.0025454 prot_P56782 [chloroplast] + 0.00239724 prot_P56790 [chloroplast] + 0.00163125 prot_P60129 [chloroplast] + 0.00139477 prot_P61839 [chloroplast] + 0.00161446 prot_P62095 [chloroplast] + 0.00152104 prot_P62100 [chloroplast] + 0.00138054 prot_P62109 [chloroplast] + 0.00172321 prot_P62113 [chloroplast] -> O2, oxygen [chloroplast] + 4 H+, proton [thylakoidLumen] + 2 Plastoquinol-9 [chloroplast]
   Genes: ATTaz_0_CG10250 and ATTaz_0_CG10360 and ATTaz_0_CG10570 and ATTaz_0_CG10990 and ATTaz_0_CG11200 and ATTaz_0_1G42060 and ATTaz_0_1G59500 and ATTaz_0_1G70150 and ATTaz_0_2G13910 and ATTaz_0_2G29660 and ATTaz_0_2G29860 and ATTaz_0_3G30370 and ATTaz_0_4G28460 and ATTaz_0_5G64940 and AtCg00070 and AtCg00080 and AtCg00220 and AtCg00300 and AtCg00550 and AtCg00560 and AtCg00570 and AtCg00580 and AtCg00690 and AtCg00700

711. photosystem II, EC 1.10.3.9
   2 H2O, water [chloroplast] + 4 H+, proton [chloroplast] + 4 Photon [chloroplast] + 2 Plastoquinone-9 [chloroplast] + 0.00847227 prot_G00279 [chloroplast] + 0.0043989 prot_G00287 [chloroplast] + 0.00585607 prot_G00307 [chloroplast] + 0.00411388 prot_G00566 [chloroplast] + 0.00354605 prot_G00567 [chloroplast] + 0.00863284 prot_G00585 [chloroplast] + 0.00334461 prot_G00915 [chloroplast] + 0.00747528 prot_G01159 [chloroplast] + 0.0106272 prot_G01304 [chloroplast] + 0.0170967 prot_G01589 [chloroplast] + 0.011025 prot_G01648 [chloroplast] + 0.00340117 prot_G01676 [chloroplast] + 0.00884852 prot_G01678 [chloroplast] + 0.0266649 prot_G01705 [chloroplast] + 0.00342562 prot_P56779 [chloroplast] + 0.00150243 prot_P56781 [chloroplast] + 0.0025454 prot_P56782 [chloroplast] + 0.00239724 prot_P56790 [chloroplast] + 0.00163125 prot_P60129 [chloroplast] + 0.00139477 prot_P61839 [chloroplast] + 0.00161446 prot_P62095 [chloroplast] + 0.00152104 prot_P62100 [chloroplast] + 0.00138054 prot_P62109 [chloroplast] + 0.00172321 prot_P62113 [chloroplast] -> O2, oxygen [chloroplast] + 4 H+, proton [thylakoidLumen] + 2 Plastoquinol-9 [chloroplast]
   Genes: ATTaz_0_CG10190 and ATTaz_0_CG10250 and ATTaz_0_CG10360 and ATTaz_0_CG10700 and ATTaz_0_CG10860 and ATTaz_0_1G42060 and ATTaz_0_1G59500 and ATTaz_0_1G70150 and ATTaz_0_2G13910 and ATTaz_0_2G29660 and ATTaz_0_2G29860 and ATTaz_0_3G30370 and ATTaz_0_4G14310 and ATTaz_0_5G64940 and AtCg00070 and AtCg00080 and AtCg00220 and AtCg00300 and AtCg00550 and AtCg00560 and AtCg00570 and AtCg00580 and AtCg00690 and AtCg00700

712. photosystem II, EC 1.10.3.9
   2 H2O, water [chloroplast] + 4 H+, proton [chloroplast] + 4 Photon [chloroplast] + 2 Plastoquinone-9 [chloroplast] + 0.00847227 prot_G00279 [chloroplast] + 0.0043989 prot_G00287 [chloroplast] + 0.00585607 prot_G00307 [chloroplast] + 0.00411388 prot_G00566 [chloroplast] + 0.00354605 prot_G00567 [chloroplast] + 0.00863284 prot_G00585 [chloroplast] + 0.00334461 prot_G00915 [chloroplast] + 0.00747528 prot_G01159 [chloroplast] + 0.0106272 prot_G01304 [chloroplast] + 0.00340117 prot_G01624 [chloroplast] + 0.011025 prot_G01648 [chloroplast] + 0.00884852 prot_G01678 [chloroplast] + 0.0266649 prot_G01705 [chloroplast] + 0.0170967 prot_G01706 [chloroplast] + 0.00342562 prot_P56779 [chloroplast] + 0.00150243 prot_P56781 [chloroplast] + 0.0025454 prot_P56782 [chloroplast] + 0.00239724 prot_P56790 [chloroplast] + 0.00163125 prot_P60129 [chloroplast] + 0.00139477 prot_P61839 [chloroplast] + 0.00161446 prot_P62095 [chloroplast] + 0.00152104 prot_P62100 [chloroplast] + 0.00138054 prot_P62109 [chloroplast] + 0.00172321 prot_P62113 [chloroplast] -> O2, oxygen [chloroplast] + 4 H+, proton [thylakoidLumen] + 2 Plastoquinol-9 [chloroplast]
   Genes: ATTaz_0_CG10190 and ATTaz_0_CG10250 and ATTaz_0_CG10360 and ATTaz_0_CG10570 and ATTaz_0_CG10990 and ATTaz_0_1G42060 and ATTaz_0_1G59500 and ATTaz_0_1G70150 and ATTaz_0_2G13910 and ATTaz_0_2G29660 and ATTaz_0_2G29860 and ATTaz_0_3G30370 and ATTaz_0_4G14310 and ATTaz_0_5G64940 and AtCg00070 and AtCg00080 and AtCg00220 and AtCg00300 and AtCg00550 and AtCg00560 and AtCg00570 and AtCg00580 and AtCg00690 and AtCg00700

713. photosystem II, EC 1.10.3.9
   2 H2O, water [chloroplast] + 4 H+, proton [chloroplast] + 4 Photon [chloroplast] + 2 Plastoquinone-9 [chloroplast] + 0.00847227 prot_G00279 [chloroplast] + 0.0043989 prot_G00287 [chloroplast] + 0.00585607 prot_G00307 [chloroplast] + 0.00411388 prot_G00566 [chloroplast] + 0.00354605 prot_G00567 [chloroplast] + 0.00863284 prot_G00585 [chloroplast] + 0.00334461 prot_G00915 [chloroplast] + 0.00747528 prot_G01159 [chloroplast] + 0.0106272 prot_G01304 [chloroplast] + 0.0170967 prot_G01597 [chloroplast] + 0.011025 prot_G01648 [chloroplast] + 0.00884852 prot_G01678 [chloroplast] + 0.00340117 prot_G01683 [chloroplast] + 0.0266649 prot_G01705 [chloroplast] + 0.00342562 prot_P56779 [chloroplast] + 0.00150243 prot_P56781 [chloroplast] + 0.0025454 prot_P56782 [chloroplast] + 0.00239724 prot_P56790 [chloroplast] + 0.00163125 prot_P60129 [chloroplast] + 0.00139477 prot_P61839 [chloroplast] + 0.00161446 prot_P62095 [chloroplast] + 0.00152104 prot_P62100 [chloroplast] + 0.00138054 prot_P62109 [chloroplast] + 0.00172321 prot_P62113 [chloroplast] -> O2, oxygen [chloroplast] + 4 H+, proton [thylakoidLumen] + 2 Plastoquinol-9 [chloroplast]
   Genes: ATTaz_0_CG10190 and ATTaz_0_CG10250 and ATTaz_0_CG10360 and ATTaz_0_CG10560 and ATTaz_0_CG11000 and ATTaz_0_1G42060 and ATTaz_0_1G59500 and ATTaz_0_1G70150 and ATTaz_0_2G13910 and ATTaz_0_2G29660 and ATTaz_0_2G29860 and ATTaz_0_3G30370 and ATTaz_0_4G14310 and ATTaz_0_5G64940 and AtCg00070 and AtCg00080 and AtCg00220 and AtCg00300 and AtCg00550 and AtCg00560 and AtCg00570 and AtCg00580 and AtCg00690 and AtCg00700

714. photosystem II, EC 1.10.3.9
   2 H2O, water [chloroplast] + 4 H+, proton [chloroplast] + 4 Photon [chloroplast] + 2 Plastoquinone-9 [chloroplast] + 0.00847227 prot_G00279 [chloroplast] + 0.0043989 prot_G00287 [chloroplast] + 0.00585607 prot_G00307 [chloroplast] + 0.00411388 prot_G00566 [chloroplast] + 0.00354605 prot_G00567 [chloroplast] + 0.00863284 prot_G00585 [chloroplast] + 0.00334461 prot_G00915 [chloroplast] + 0.00747528 prot_G01159 [chloroplast] + 0.0106272 prot_G01304 [chloroplast] + 0.00340117 prot_G01583 [chloroplast] + 0.0170967 prot_G01597 [chloroplast] + 0.00884852 prot_G01678 [chloroplast] + 0.0118793 prot_G01703 [chloroplast] + 0.0266649 prot_G01705 [chloroplast] + 0.00342562 prot_P56779 [chloroplast] + 0.00150243 prot_P56781 [chloroplast] + 0.0025454 prot_P56782 [chloroplast] + 0.00239724 prot_P56790 [chloroplast] + 0.00163125 prot_P60129 [chloroplast] + 0.00139477 prot_P61839 [chloroplast] + 0.00161446 prot_P62095 [chloroplast] + 0.00152104 prot_P62100 [chloroplast] + 0.00138054 prot_P62109 [chloroplast] + 0.00172321 prot_P62113 [chloroplast] -> O2, oxygen [chloroplast] + 4 H+, proton [thylakoidLumen] + 2 Plastoquinol-9 [chloroplast]
   Genes: ATTaz_0_CG10110 and ATTaz_0_CG10250 and ATTaz_0_CG10360 and ATTaz_0_CG10560 and ATTaz_0_CG11080 and ATTaz_0_1G42060 and ATTaz_0_1G59500 and ATTaz_0_1G70150 and ATTaz_0_2G13910 and ATTaz_0_2G29660 and ATTaz_0_2G29860 and ATTaz_0_3G30370 and ATTaz_0_4G14310 and ATTaz_0_5G64940 and AtCg00070 and AtCg00080 and AtCg00220 and AtCg00300 and AtCg00550 and AtCg00560 and AtCg00570 and AtCg00580 and AtCg00690 and AtCg00700

715. photosystem II, EC 1.10.3.9
   2 H2O, water [chloroplast] + 4 H+, proton [chloroplast] + 4 Photon [chloroplast] + 2 Plastoquinone-9 [chloroplast] + 0.00847227 prot_G00279 [chloroplast] + 0.0043989 prot_G00287 [chloroplast] + 0.00585607 prot_G00307 [chloroplast] + 0.00411388 prot_G00566 [chloroplast] + 0.00354605 prot_G00567 [chloroplast] + 0.00863284 prot_G00585 [chloroplast] + 0.00334461 prot_G00915 [chloroplast] + 0.00747528 prot_G01159 [chloroplast] + 0.0106272 prot_G01304 [chloroplast] + 0.00340117 prot_G01583 [chloroplast] + 0.0170967 prot_G01597 [chloroplast] + 0.0118793 prot_G01641 [chloroplast] + 0.0266649 prot_G01705 [chloroplast] + 0.0114665 prot_G01724 [chloroplast] + 0.00342562 prot_P56779 [chloroplast] + 0.00150243 prot_P56781 [chloroplast] + 0.0025454 prot_P56782 [chloroplast] + 0.00239724 prot_P56790 [chloroplast] + 0.00163125 prot_P60129 [chloroplast] + 0.00139477 prot_P61839 [chloroplast] + 0.00161446 prot_P62095 [chloroplast] + 0.00152104 prot_P62100 [chloroplast] + 0.00138054 prot_P62109 [chloroplast] + 0.00172321 prot_P62113 [chloroplast] -> O2, oxygen [chloroplast] + 4 H+, proton [thylakoidLumen] + 2 Plastoquinol-9 [chloroplast]
   Genes: ATTaz_0_CG10050 and ATTaz_0_CG10310 and ATTaz_0_CG10360 and ATTaz_0_CG10560 and ATTaz_0_CG11080 and ATTaz_0_1G42060 and ATTaz_0_1G59500 and ATTaz_0_1G70150 and ATTaz_0_2G13910 and ATTaz_0_2G29660 and ATTaz_0_2G29860 and ATTaz_0_3G30370 and ATTaz_0_4G14310 and ATTaz_0_5G64940 and AtCg00070 and AtCg00080 and AtCg00220 and AtCg00300 and AtCg00550 and AtCg00560 and AtCg00570 and AtCg00580 and AtCg00690 and AtCg00700

716. photosystem II, EC 1.10.3.9
   2 H2O, water [chloroplast] + 4 H+, proton [chloroplast] + 4 Photon [chloroplast] + 2 Plastoquinone-9 [chloroplast] + 0.00847227 prot_G00279 [chloroplast] + 0.0043989 prot_G00287 [chloroplast] + 0.00585607 prot_G00307 [chloroplast] + 0.00411388 prot_G00566 [chloroplast] + 0.00354605 prot_G00567 [chloroplast] + 0.00863284 prot_G00585 [chloroplast] + 0.00334461 prot_G00915 [chloroplast] + 0.00747528 prot_G01159 [chloroplast] + 0.0106272 prot_G01304 [chloroplast] + 0.00340117 prot_G01626 [chloroplast] + 0.0118793 prot_G01641 [chloroplast] + 0.00884852 prot_G01678 [chloroplast] + 0.0266649 prot_G01705 [chloroplast] + 0.0170967 prot_G01706 [chloroplast] + 0.00342562 prot_P56779 [chloroplast] + 0.00150243 prot_P56781 [chloroplast] + 0.0025454 prot_P56782 [chloroplast] + 0.00239724 prot_P56790 [chloroplast] + 0.00163125 prot_P60129 [chloroplast] + 0.00139477 prot_P61839 [chloroplast] + 0.00161446 prot_P62095 [chloroplast] + 0.00152104 prot_P62100 [chloroplast] + 0.00138054 prot_P62109 [chloroplast] + 0.00172321 prot_P62113 [chloroplast] -> O2, oxygen [chloroplast] + 4 H+, proton [thylakoidLumen] + 2 Plastoquinol-9 [chloroplast]
   Genes: ATTaz_0_CG10050 and ATTaz_0_CG10250 and ATTaz_0_CG10360 and ATTaz_0_CG10710 and ATTaz_0_CG10990 and ATTaz_0_1G42060 and ATTaz_0_1G59500 and ATTaz_0_1G70150 and ATTaz_0_2G13910 and ATTaz_0_2G29660 and ATTaz_0_2G29860 and ATTaz_0_3G30370 and ATTaz_0_4G14310 and ATTaz_0_5G64940 and AtCg00070 and AtCg00080 and AtCg00220 and AtCg00300 and AtCg00550 and AtCg00560 and AtCg00570 and AtCg00580 and AtCg00690 and AtCg00700

717. photosystem II, EC 1.10.3.9
   2 H2O, water [chloroplast] + 4 H+, proton [chloroplast] + 4 Photon [chloroplast] + 2 Plastoquinone-9 [chloroplast] + 0.00847227 prot_G00279 [chloroplast] + 0.0043989 prot_G00287 [chloroplast] + 0.00585607 prot_G00307 [chloroplast] + 0.00411388 prot_G00566 [chloroplast] + 0.00354605 prot_G00567 [chloroplast] + 0.00863284 prot_G00585 [chloroplast] + 0.00334461 prot_G00915 [chloroplast] + 0.00747528 prot_G01159 [chloroplast] + 0.0106272 prot_G01304 [chloroplast] + 0.0170967 prot_G01589 [chloroplast] + 0.0118793 prot_G01641 [chloroplast] + 0.00884852 prot_G01678 [chloroplast] + 0.00340117 prot_G01683 [chloroplast] + 0.0266649 prot_G01705 [chloroplast] + 0.00342562 prot_P56779 [chloroplast] + 0.00150243 prot_P56781 [chloroplast] + 0.0025454 prot_P56782 [chloroplast] + 0.00239724 prot_P56790 [chloroplast] + 0.00163125 prot_P60129 [chloroplast] + 0.00139477 prot_P61839 [chloroplast] + 0.00161446 prot_P62095 [chloroplast] + 0.00152104 prot_P62100 [chloroplast] + 0.00138054 prot_P62109 [chloroplast] + 0.00172321 prot_P62113 [chloroplast] -> O2, oxygen [chloroplast] + 4 H+, proton [thylakoidLumen] + 2 Plastoquinol-9 [chloroplast]
   Genes: ATTaz_0_CG10050 and ATTaz_0_CG10250 and ATTaz_0_CG10360 and ATTaz_0_CG10700 and ATTaz_0_CG11000 and ATTaz_0_1G42060 and ATTaz_0_1G59500 and ATTaz_0_1G70150 and ATTaz_0_2G13910 and ATTaz_0_2G29660 and ATTaz_0_2G29860 and ATTaz_0_3G30370 and ATTaz_0_4G14310 and ATTaz_0_5G64940 and AtCg00070 and AtCg00080 and AtCg00220 and AtCg00300 and AtCg00550 and AtCg00560 and AtCg00570 and AtCg00580 and AtCg00690 and AtCg00700

718. photosystem II, EC 1.10.3.9
   2 H2O, water [chloroplast] + 4 H+, proton [chloroplast] + 4 Photon [chloroplast] + 2 Plastoquinone-9 [chloroplast] + 0.00847227 prot_G00279 [chloroplast] + 0.0043989 prot_G00287 [chloroplast] + 0.00585607 prot_G00307 [chloroplast] + 0.00411388 prot_G00566 [chloroplast] + 0.00354605 prot_G00567 [chloroplast] + 0.00863284 prot_G00585 [chloroplast] + 0.00334461 prot_G00915 [chloroplast] + 0.00747528 prot_G01159 [chloroplast] + 0.0106272 prot_G01304 [chloroplast] + 0.0170967 prot_G01604 [chloroplast] + 0.00340117 prot_G01626 [chloroplast] + 0.0118793 prot_G01703 [chloroplast] + 0.0266649 prot_G01705 [chloroplast] + 0.0114665 prot_G01724 [chloroplast] + 0.00342562 prot_P56779 [chloroplast] + 0.00150243 prot_P56781 [chloroplast] + 0.0025454 prot_P56782 [chloroplast] + 0.00239724 prot_P56790 [chloroplast] + 0.00163125 prot_P60129 [chloroplast] + 0.00139477 prot_P61839 [chloroplast] + 0.00161446 prot_P62095 [chloroplast] + 0.00152104 prot_P62100 [chloroplast] + 0.00138054 prot_P62109 [chloroplast] + 0.00172321 prot_P62113 [chloroplast] -> O2, oxygen [chloroplast] + 4 H+, proton [thylakoidLumen] + 2 Plastoquinol-9 [chloroplast]
   Genes: ATTaz_0_CG10110 and ATTaz_0_CG10310 and ATTaz_0_CG10360 and ATTaz_0_CG10710 and ATTaz_0_CG10850 and ATTaz_0_1G42060 and ATTaz_0_1G59500 and ATTaz_0_1G70150 and ATTaz_0_2G13910 and ATTaz_0_2G29660 and ATTaz_0_2G29860 and ATTaz_0_3G30370 and ATTaz_0_4G14310 and ATTaz_0_5G64940 and AtCg00070 and AtCg00080 and AtCg00220 and AtCg00300 and AtCg00550 and AtCg00560 and AtCg00570 and AtCg00580 and AtCg00690 and AtCg00700